iJR904 (JBEI/jqmm): Arginine and Proline Metabolism
Organism: Escherichia coli str. K-12 substr. MG1655
43 reactions and 34 genes.

reaction | equation | compartment | EC | gene rule | PMID
ACODA: Acetylornithine deacetylase | N2 Acetyl L ornithine + H2O → Acetate + Ornithine | cytosol | 3.5.1.16 | argE | -
OCBT: Ornithine carbamoyltransferase | Carbamoyl phosphate + Ornithine ⇌ L Citrulline + H + Phosphate | cytosol | 2.1.3.3 | argI or argF | -
ARGSS: Argininosuccinate synthase | L Aspartate + ATP + L Citrulline → AMP + N omega L Arginino succinate + H + Diphosphate | cytosol | 6.3.4.5 | argG | -
ARGSL: Argininosuccinate lyase | N omega L Arginino succinate ⇌ L Arginine + Fumarate | cytosol | 4.3.2.1 | argH | -
ARGDC: Arginine decarboxylase | L Arginine + H → Agmatine + CO2 | cytosol | 4.1.1.19 | speA or adiA | -
AGMT: Agmatinase | Agmatine + H2O → Putrescine + Urea | cytosol | 3.5.3.11 | speB | -
PTRCTA: Putrescine Transaminase | 2 Oxoglutarate + Putrescine → 4 Aminobutanal + L Glutamate | cytosol | 2.6.1.29 | - | -
ABUTD: Aminobutyraldehyde dehydrogenase | 4 Aminobutanal + H2O + NAD+ → 4 Aminobutanoate + 2 H + Nicotinamide adenine dinucleotide reduced | cytosol | 1.2.1.19 | - | -
ABTA: 4-aminobutyrate transaminase | 4 Aminobutanoate + 2 Oxoglutarate → L Glutamate + Succinic semialdehyde | cytosol | 2.6.1.19 | gabT or puuE | -
ACGS: N-acetylglutamate synthase | Acetyl CoA + L Glutamate → N Acetyl L glutamate + CoA + H | cytosol | 2.3.1.1 | argA | -
ACGK: Acetylglutamate kinase | N Acetyl L glutamate + ATP → N Acetyl L glutamyl 5 phosphate + ADP | cytosol | 2.7.2.8 | argB | -
AGPR: N-acetyl-g-glutamyl-phosphate reductase | N Acetyl L glutamate 5 semialdehyde + NADP+ + Phosphate ⇌ N Acetyl L glutamyl 5 phosphate + H + Nicotinamide adenine dinucleotide phosphate reduced | cytosol | 1.2.1.38 | argC | -
ACOTA: Acetylornithine transaminase | N2 Acetyl L ornithine + 2 Oxoglutarate ⇌ N Acetyl L glutamate 5 semialdehyde + L Glutamate | cytosol | 2.6.1.11 | argD | -
NACODA: N-acetylornithine deacetylase | N Acetyl L glutamate 5 semialdehyde + H2O → Acetate + L Glutamate 5 semialdehyde | cytosol | - | argE | -
G5SADs: L-glutamate 5-semialdehyde dehydratase (spontaneous) | L Glutamate 5 semialdehyde → 1 Pyrroline 5 carboxylate + H + H2O | cytosol | - | - | -
P5CD: 1-pyrroline-5-carboxylate dehydrogenase | 1 Pyrroline 5 carboxylate + 2 H2O + NAD+ → L Glutamate + H + Nicotinamide adenine dinucleotide reduced | cytosol | 1.5.1.12 | putA | -
GLU5K: Glutamate 5-kinase | ATP + L Glutamate → ADP + L Glutamate 5 phosphate | cytosol | 2.7.2.11 | proB | -
G5SD: Glutamate-5-semialdehyde dehydrogenase | L Glutamate 5 phosphate + H + Nicotinamide adenine dinucleotide phosphate reduced → L Glutamate 5 semialdehyde + NADP+ + Phosphate | cytosol | 1.2.1.41 | proA | -
UNK3: 2-keto-4-methylthiobutyrate transamination | 2 keto 4 methylthiobutyrate + L Glutamate → 2 Oxoglutarate + L Methionine | cytosol | 2.6.1.5, 2.6.1.57 | - | -
ORNTA: Ornithine transaminase | 2 Oxoglutarate + Ornithine → L Glutamate + L Glutamate 5 semialdehyde | cytosol | 2.6.1.13 | patA | -
SOTA: Succinylornithine transaminase | 2 Oxoglutarate + N2 Succinyl L ornithine → L Glutamate + N2 Succinyl L glutamate 5 semialdehyde | cytosol | 2.6.1.81 | astB | -
SGSAD: Succinylglutamic semialdehyde dehydrogenase | H2O + NAD+ + N2 Succinyl L glutamate 5 semialdehyde → 2 H + Nicotinamide adenine dinucleotide reduced + N2 Succinyl L glutamate | cytosol | 1.2.1.71 | astD | -
SGDS: Succinylglutamate desuccinylase | H2O + N2 Succinyl L glutamate → L Glutamate + Succinate | cytosol | 3.5.1.96 | astE | -
P5CR: Pyrroline-5-carboxylate reductase | 1 Pyrroline 5 carboxylate + 2 H + Nicotinamide adenine dinucleotide phosphate reduced → NADP+ + L Proline | cytosol | 1.5.1.2 | proC | -
PROD2: Proline dehydrogenase | FAD + L Proline → 1 Pyrroline 5 carboxylate + FADH2 + H | cytosol | 1.5.99.8 | putA | -
SSALx: Succinate-semialdehyde dehydrogenase (NAD) | H2O + NAD+ + Succinic semialdehyde → 2 H + Nicotinamide adenine dinucleotide reduced + Succinate | cytosol | 1.2.1.16 | - | -
SSALy: Succinate-semialdehyde dehydrogenase (NADP) | H2O + NADP+ + Succinic semialdehyde → 2 H + Nicotinamide adenine dinucleotide phosphate reduced + Succinate | cytosol | 1.2.1.16 | gabD | -
SPMS: Spermidine synthase | S Adenosylmethioninamine + Putrescine → 5 Methylthioadenosine + H + Spermidine | cytosol | 2.5.1.16 | speE | -
MTAN: Methylthioadenosine nucleosidase | 5 Methylthioadenosine + H2O → 5 Methylthio D ribose + Adenine | cytosol | 3.2.2.16 | mtn | -
MTRK: 5-methylthioribose kinase | 5 Methylthio D ribose + ATP → 5 Methylthio 5 deoxy D ribose 1 phosphate + ADP + H | cytosol | 2.7.1.100 | - | -
MTRI: 5-methylthioribose-1-phosphate isomerase | 5 Methylthio 5 deoxy D ribose 1 phosphate ⇌ 5 Methylthio 5 deoxy D ribulose 1 phosphate | cytosol | 5.3.1.23 | - | -
MDRPD: 5-Methylthio-5-deoxy-D-ribulose 1-phosphate dehydratase | 5 Methylthio 5 deoxy D ribulose 1 phosphate → 2 3 diketo 5 methylthio 1 phosphopentane + H2O | cytosol | 4.2.1.109 | - | -
DKMPPD: 2,3-diketo-5-methylthio-1-phosphopentane degradation reaction | 2 3 diketo 5 methylthio 1 phosphopentane + H2O + O2 → 2 keto 4 methylthiobutyrate + Formate + 2 H + Phosphate | cytosol | - | - | -
DKMPPD2: 2 3 diketo 5 methylthio 1 phosphopentane degradation reaction | 2 3 diketo 5 methylthio 1 phosphopentane + 3 H2O → 2 keto 4 methylthiobutyrate + Formate + 6 H + Phosphate | cytosol | - | - | -
GSPMDS: Glutathionylspermidine synthetase | ATP + Reduced glutathione + Spermidine → ADP + Glutathionylspermidine + H + Phosphate | cytosol | 6.3.1.8 | gss | -
GSPMDA: Glutathionylspermidine amidase | Glutathionylspermidine + H2O → Reduced glutathione + Spermidine | cytosol | 3.5.1.78 | gss | -
SPMDAT1: Spermidine acetyltransferase | Acetyl CoA + Spermidine → N1 Acetylspermidine + CoA + H | cytosol | 2.3.1.57 | speG | -
SPMDAT2: Spermidine acetyltransferase (N8) | Acetyl CoA + Spermidine → CoA + H + N8 Acetylspermidine | cytosol | 2.3.1.57 | speG | -
AST: Arginine succinyltransferase | L Arginine + Succinyl CoA → CoA + H + N2 Succinyl L arginine | cytosol | 2.3.1.109 | astA | -
SADH: Succinylarginine dihydrolase | 2 H + 2 H2O + N2 Succinyl L arginine → CO2 + 2 Ammonium + N2 Succinyl L ornithine | cytosol | 2.6.1.69 | astC | -
ORNDC: Ornithine Decarboxylase | H + Ornithine → CO2 + Putrescine | cytosol | 4.1.1.17 | speC or speF | -
ADMDCr | S Adenosyl L methionine + H ⇌ S Adenosylmethioninamine + CO2 | cytosol | 4.1.1.50 | speD | -
CBPS: Carbamoyl-phosphate synthase (glutamine-hydrolysing) | 2 ATP + L Glutamine + H2O + Bicarbonate → 2 ADP + Carbamoyl phosphate + L Glutamate + 2 H + Phosphate | cytosol | 6.3.5.5 | carA and carB | -

Genes: gabT, puuE, argB, argA, argE, argD, speD, speB, argC, speA, adiA, argH, argG, astA, carA, carB, proA, proB, gss, mtn, argI, argF, speC, speF, patA, putA, proC, astC, astE, astD, astB, speG, speE, gabD